One subsystem of reduced_model_S41 (LewisLabUCSD/iCHO3K), a genome-scale metabolic model of an organism or community that the file does not name: 229 reactions.

Boundary reactions, extracellular space, both ways: cholesteryl docosahexanoate, cholesterol-ester (22:6, delta 4,7,10,13,16,19); 11-deoxycortisol; 11-deoxycorticosterone; 17alpha-hydroxypregnenolone; 1-alpha,25-dihydroxyvitamin d3; 3,4-dihydroxyphenylethanol; 5-hydroxyindoleacetate; 7-ketolithocholate; 5alpha-pregnane-3,20-dione; 2-methoxyestrone; 2-methoxyestradiol-17beta; 17alpha-hydroxypregnenolone sulfate; 11-Dehydro-thromboxane B2; 5alpha-androstane-3alpha,17beta-diol; allopregnanolone; 7,8-dihydrobiopterin; 5,15-dihete; dopamine-3-o-glucuronide; dopamine-4-o-glucuronide; 16alpha-hydroxydehydroepiandrosterone; 5-s-cysteinylglycine dopa; glutarate; ldl (low-density lipoprotein); ldl-remnant (low-density lipoprotein); homovanillate; n,n-diethylglycine; n-acetylneuraminate; n-acetylneuraminosyl-d-galactosyl-n-acetyl-d-galactosaminyl-(n-acetylneuraminosyl)-d-galactosyl-d-glucosylceramide dianion; gd2; gm1b; keto-phenylpyruvate; pregnenolone; 5beta-cholestane-3alpha,7alpha,26-triol; lidocaine; 2,6-dimethylaniline; 10-formyltetrahydrofolate; 10-formyltetrahydrofolate-[glu](7); 1 methylnicotinamide c7h9n2o; 2 hydroxybutyrate c4h7o3; 2-hydroxyphenylacetate; 3,4-dihydroxyphenylethyleneglycol; 3,4-dihydroxy-l-phenylalanine; L-Dopa; 3',5'-cyclic gmp; 3-methylimidazoleacetic acid; 4-aminobutanoate; 4-aminobutanal; 4-hydroxyphenylacetate; trans 4 hydroxy l proline c5h9no3; 4-methylpentanal; 4mtolbutamide c; 5-formyltetrahydrofolate; 5-methyltetrahydrofolate; heptaglutamyl folate (dhf); heptaglutamyl folate (thf); Acetone; n-acetyl-d-glucosamine; adenine; 1-alkyl 2-lysoglycerol 3-phosphocholine; beta-alanine; d-alanyl-d-alanine; aldstrn c; anthranilate; aquacob(iii)alamin; l-arabinose; l-argininium(1+); d-aspartate(1-); (r)-3-hydroxybutanoate; bilirubin beta-diglucuronide; biocyt c; biotin; beta-tocopherol; (5z,9e,14z)-(8xi,11r,12s)-11,12-epoxy-8-hydroxyicosa-5,9,14-trienoate; camp c10h11n5o6p; alloxan; alpha-Cehc; gama-carboxyethyl-hydroxychroman; spermine dialdehyde; spermidine dialdehyde; hypochlorous acid; alpha-cehc-glucuronide; gama-cehc-glucuronide; chloride; cmp c9h12n3o8p; carbon monoxide; coumarin; 2h-1-benzopyran-2-one; coproporphyrinogen i; creatine cytosol; cervonic acid, c22:6 n-3; cytosine; chondroitin sulfate e (galnac4,6dis-glca) proteoglycan; hydrogen cyanide; deoxycytidine; dgmp c10h12n5o7p; deoxyguanosine; dgtp c10h12n5o13p3; dihydroxyacetone; dihydroxyacetone phosphate; 7,8-dihydrofolate; digalactosylceramidesulfate; 2,6 dimethylheptanoyl carnitine; deoxyuridine; ebastine c; hydroxylated ebastine; 17beta-estradiol 3-glucosiduronic acid; ethanol; fmn c17h19n4o9p; (gal)4 (glc)1 (glcnac)3 (lfuc)3 (cer)1 (13 - 14); gal-glcnac-gal globoside; (gal)4 (glc)1 (glcnac)2 (lfuc)1 (cer)1 (14); galactitol; d-glucosamine; d-glucuronate; glycine betaine; (s)-glycerate; glycylglycine c4h8n2o3; glycylleucine; glycylproline; glycylsarcosine; oxidized glutathione; gtp c10h12n5o14p3; guanine; apoa1; chitobiose; 3-keto-beta-d-galactose; lactose-6p; galactosylglycerol; 3-ketolactose; uroporphyrinogen i(8-); gm4-pool; gm2-pool; gm1-pool; thromboxane-b2; ursodeoxycholate; tauroursodeoxycholate; prostaglandin a2; prostaglandin e3; umbelliferone; 7-hydroxy-2h-1-benzopyran-2-one; l-histidine; hypoxanthine; iodide; l-iduronate; idp c10h11n4o11p2; l-isoleucine; imp c10h11n4o8p; indole 3 acetate c10h8no2; keratan sulfate i; (r)-lactate; l-cystine; leukotriene b4(1-); leukotriene c4 er.

Boundary reactions, extracellular space, both ways: leucylleucine; limnen c; Linoleic Acid; maltotriose c18h32o16; d-mannose; l-methionine; n-acetyl-beta-d-glucosaminyl-1,2-alpha-d-mannosyl-1,3-(n-acetyl-beta-d-glucosaminyl-1,2-alpha-d-mannosyl-1,6)-(n-acetyl-beta-d-glucosaminyl-1,4)-beta-d-mannosyl-1,4-n-acetyl-beta-d-glucosaminyl-r; nicotinamide; naphthalene; o2; 9-o-acetylated gd3; 9-o-acetylated gt3; hydroxide ion ho; naphthalene epoxide; oxalate; 1-alkyl 2-acteylglycerol 3-phosphocholine; peptidyl-l-lysine; perillyl alcohol; phenylacetylglycine; phytanic acid; l-prolinylglycine; prostaglandin-b1; 5-phospho-alpha-d-ribose 1-diphosphate; ubiquinol-10; all-trans-retinol; retinoate; d-ribose; riboflavin c17h20n4o6; de-fuc form of pa6; (s)-3-sulfonatolactate(2-); spermidine; spermine c10h30n4; triglyceride; thiocyanate; thiamin monophosphate; thiamin triphosphate c12h16n4o10p3s; l-threonine; thymine c5h6n2o2; l-thyroxine; tolbutamide c; triiodothyronine; l-tryptophan; uracil; urate c5h4n4o3; urea ch4n2o; Uridine 5'-triphosphate; l-valine; calciol; (+)-vitamin d3; omega hydroxy dodecanoate (n-c12:0); omega hydroxy tetradecanoate (n-c14:0); cholesterol ester; choline c5h14no; cholate c; 1-timnodnoyl-cholesterol, cholesterol-ester (20:5, delta 5,8,11,14,17); 1-gamma-linolenoyl-cholesterol, cholesterol-ester (18:3, delta 6, 9, 12); 17alpha-hydroxyprogesterone; 5alpha-androstane-3,17-dione; androst-4-ene-3,17-dione; n(1)-acetylspermidine; 2-hydroxyestradiol-17beta; 5-s-glutathionyl-dopamine; 21-hydroxyallopregnanolone; (+-)-5-hydroxy-6e,8z,11z,14z,17z-eicosapentaenoic acid; 18r-hydroxy-5z,8z,11z,14z,16e-eicosapentaenoic acid; n-acetyl-d-galactosamine; hdl (high-density lipoprotein); hdl-remnant (high-density lipoprotein); pregnenolone sulfate; 7z,10z-hexadecadienoic acid; 3-hydroxy butyryl carnitine; 3-hydroxydodecanoylcarnitine; 3-hydroxydecanoylcarnitine; 3-hydroxyhexadecanoylcarnitine; 3-hydroxy-tetradecanoyl carnitine; tiglyl carnitine; (e)-2-methylbut-2-enoyl carnitin; isovaleryl carnitine; (z,z,z)-7,10,13-hexadecatrienoic acid; trans-delta-2-heptadecanoic acid; trans,cis,cis-2,11,14-eicosatrienoic acid.

Subsystem: EXTRACELLULAR EXCHANGE